Pyruvate metabolism in Leuconostoc mesenteroides
Subsystem of Leuconostoc_mesenteroides_subsp_cremoris_ATCC_19254 (opencobra/cobratoolbox), a genome-scale metabolic model of Leuconostoc mesenteroides. It holds 12 reactions and 12 genes.

reaction | equation | compartment | EC | gene rule | PMID
acetaldehyde dehydrogenase (acetylating) | acetaldehyde + CoA + NAD+ <-> Acetyl-CoA + H+ + NADH | cytosol | 1.2.1.10 | 586220.3.peg.1625 | -
Acetyl-CoA:carbon-dioxide ligase (ADP-forming) | Acetyl-CoA + Carboxybiotin-carboxyl-carrier protein -> Holocarboxylase (biotin covalent bound to Lys residue of apoC) + Malonyl-CoA | cytosol | - | 586220.3.peg.1416 and 586220.3.peg.1417 | -
phosphotransacetylase | Acetyl-CoA + phosphate <-> Acetyl phosphate + CoA | cytosol | 2.3.1.8 | 586220.3.peg.285 | -
acetate kinase | acetate + ATP <-> Acetyl phosphate + ADP | cytosol | 2.7.2.1, 2.7.2.15 | 586220.3.peg.32 or 586220.3.peg.730 | -
alcohol dehydrogenase (glycerol) | D-Glyceraldehyde + H+ + NADH <-> Glycerol + NAD+ | cytosol | 1.1.1.21, 1.1.1.72 | 586220.3.peg.1252 or 586220.3.peg.1625 | -
D-Lactate dehydrogenase irreversible | 2 Ferricytochrome c + (R)-lactate -> 2 Ferrocytochrome C + 2 H+ + pyruvate | cytosol | - | 586220.3.peg.1089 or 586220.3.peg.1188 or 586220.3.peg.1340 | -
D-Lactate Dehydrogenase | (R)-lactate + NAD+ <-> H+ + NADH + pyruvate | cytosol | 1.1.1.28 | 586220.3.peg.1089 or 586220.3.peg.1188 or 586220.3.peg.1340 | -
D-lactate dehydrogenase | (R)-lactate + Ubiquinone-8 -> pyruvate + Ubiquinol-8 | cytosol | - | 586220.3.peg.1089 or 586220.3.peg.1188 or 586220.3.peg.1340 | -
L-Lactate dehydrogenase, irreversible | 2 Ferricytochrome c + (S)-lactate -> 2 Ferrocytochrome C + 2 H+ + pyruvate | cytosol | - | 586220.3.peg.1151 | -
L-Lactate dehydrogenase (ubiquinone) | (S)-lactate + Ubiquinone-8 -> pyruvate + Ubiquinol-8 | cytosol | 1.1.2.3 | 586220.3.peg.1151 | -
L-Lactate dehydrogenase (menaquinone) | (S)-lactate + Menaquinone 8 -> Menaquinol 8 + pyruvate | cytosol | 1.1.2.3 | 586220.3.peg.1151 | -
phosphoenolpyruvate carboxylase, reversible | H+ + Oxaloacetate + phosphate <-> CO2 + H2O + Phosphoenolpyruvate | cytosol | - | 586220.3.peg.468 | -

Genes: 586220.3.peg.1625, 586220.3.peg.1416, 586220.3.peg.1417, 586220.3.peg.32, 586220.3.peg.730, 586220.3.peg.1252, 586220.3.peg.1089, 586220.3.peg.1188, 586220.3.peg.1340, 586220.3.peg.1151, 586220.3.peg.468, 586220.3.peg.285